# Biosynthesis of various plant secondary metabolites - Microbacterium sp. PAMC22086
KEGG pathway mipp00999
Organism: Microbacterium sp. PAMC22086 (Prokaryotes > Bacteria > Actinomycetota > Microbacterium)
Genes are placed on KEGG's reference pathway by orthology. The organism may not use every step.
Only part of this genome's gene assignments is listed here.
Class: Metabolism > Biosynthesis of other secondary metabolites

Reactions:
  L-Methionine => S-Adenosyl-L-methionine. Orthophosphate + Diphosphate + S-Adenosyl-L-methionine <=> ATP + L-Methionine + H2O (R00177, EC 2.5.1.6). Catalysed by S-adenosylmethionine synthetase: metK (KY497_12150).
